Porphyrin and chlorophyll metabolism in Fructilactobacillus sanfranciscensis TMW 1.1304
Subsystem of KBase model GCF_000225325.1, a genome-scale metabolic model of Fructilactobacillus sanfranciscensis TMW 1.1304. It holds 16 reactions and 1 gene.
The model file names no subsystems; reactions are grouped by the subsystem or pathway that their identifiers have in BiGG, VMH, KEGG or MetaCyc, so a group may be only a fragment of its pathway.

- ATP + L-Glutamate + tRNA-Glu -> PPi + AMP + H+ + L-Glutamyl-tRNA-Glu in the cytosol. L-Glutamate:tRNA(Glu) ligase (AMP-forming) (EC 6.1.1.17, 6.1.1.24), encoded by LSA_RS02240. KEGG R05578.
- 2 5-Aminolevulinate -> 2 H2O + H+ + Porphobilinogen in the cytosol. 5-aminolevulinate hydro-lyase (adding 5-aminolevulinate and cyclizing; porphobilinogen-forming) (EC 4.2.1.24), no gene assigned. KEGG R00036.
- H2O + 4 Porphobilinogen -> 4 NH3 + Hydroxymethylbilane in the cytosol. porphobilinogen:(4-[2-carboxyethyl]-3-[carboxymethyl]pyrrol-2-yl)methyltransferase (hydrolysing) (EC 2.5.1.61, 4.3.1.8), no gene assigned. KEGG R00084.
- Hydroxymethylbilane -> H2O + UroporphyrinogenIII in the cytosol. Hydroxymethylbilane hydro-lyase(cyclizing) (EC 4.2.1.75), no gene assigned. KEGG R03165.
- 2 S-Adenosyl-L-methionine + UroporphyrinogenIII -> 2 S-Adenosyl-homocysteine + H+ + Precorrin 2 in the cytosol. S-Adenosyl-L-methionine:uroporphyrin-III C-methyltransferase (EC 2.1.1.107), no gene assigned. KEGG R03194.
- NAD + Precorrin 2 -> NADH + 2 H+ + Sirohydrochlorin in the cytosol. S-Adenosyl-L-methionine:uroporphyrin-III C-methyltransferase (EC 1.3.1.76), no gene assigned. KEGG R03947.
- Sirohydrochlorin + Fe2+ -> 2 H+ + Siroheme in the cytosol. S-Adenosyl-L-methionine:uroporphyrin-III C-methyltransferase (EC 4.99.1.4), no gene assigned. KEGG R02864.
- 4 H+ + UroporphyrinogenIII -> 4 CO2 + CoproporphyrinogenIII in the cytosol. Uroporphyrinogen-III carboxy-lyase (EC 4.1.1.37), no gene assigned. KEGG R03197.
- ATP + H+ + Cobinamide -> Triphosphate + Adenosyl cobinamide in the cytosol. ATP:cobinamide Cobeta-adenosyltransferase (EC 2.5.1.17), no gene assigned. KEGG R07268.
- ATP + Adenosyl cobinamide -> ADP + H+ + Adenosyl cobinamide phosphate in the cytosol. Adenosyl cobinamide kinase (EC 2.7.1.156), no gene assigned. KEGG R05221.
- GTP + Adenosyl cobinamide phosphate -> PPi + H+ + Adenosylcobinamide-GDP in the cytosol. Adenosyl cobinamide phosphate guanyltransferase (EC 2.7.7.62), no gene assigned. KEGG R05222.
- alpha-Ribazole + Adenosylcobinamide-GDP -> H+ + GMP + Calomide in the cytosol. Adenosylcobalamin 5'-phosphate synthase (EC 2.7.8.26), no gene assigned. KEGG R05223.
- Nicotinate ribonucleotide + Dimethylbenzimidazole -> H+ + Niacin + alpha-Ribazole 5'-phosphate in the cytosol. Nicotinate-nucleotide:dimethylbenzimidazole phospho-D-ribosyltransferase (EC 2.4.2.21), no gene assigned. KEGG R04148.
- H2O + alpha-Ribazole 5'-phosphate -> Phosphate + alpha-Ribazole in the cytosol. alpha-ribazole 5-phosphate phosphatase (EC 3.1.3.73), no gene assigned. KEGG R04594.
- 2 H2O + 4 fe3 -> O2 + 4 H+ + 4 Fe2+ in the cytosol. Fe(II):oxygen oxidoreductase (EC 1.16.3.1), no gene assigned. KEGG R00078.
- Protoporphyrin + Fe2+ -> Heme + 2 H+ in the cytosol. protoheme ferro-lyase (protoporphyrin-forming) (EC 4.99.1.1), no gene assigned. KEGG R00310.